6-gingerol analog biosynthesis (engineered) in Limosilactobacillus reuteri
Subsystem of I49 (AGStecher/OMM12-Resource), a genome-scale metabolic model of Limosilactobacillus reuteri. It holds 34 reactions and 1 gene.

1. Butanoate:CoA ligase (AMP-forming), EC 6.2.1.2, 6.2.1.3
   ATP + CoA + Butyrate → PPi + H+ + AMP + Butyryl-CoA  (cytosol)
   Genes: QQR14803_1

2. Palmitate:CoA ligase (AMP-forming), EC 6.2.1.2, 6.2.1.3
   ATP + CoA + Palmitate → PPi + H+ + AMP + Palmitoyl-CoA  (cytosol)
   Genes: QQR14803_1

3. Ferulate:CoA ligase (AMP-forming), EC 6.2.1.34
   ATP + CoA + Ferulate → PPi + H+ + AMP + Feruloyl-CoA  (cytosol)

4. FACOAL140(ISO), EC 6.2.1.2, 6.2.1.3
   ATP + CoA + fa1 → PPi + AMP + fa1coa  (cytosol)
   Genes: QQR14803_1

5. FACOAL150(anteiso), EC 6.2.1.2, 6.2.1.3
   ATP + CoA + fa4 → PPi + AMP + fa4coa  (cytosol)
   Genes: QQR14803_1

6. FACOAL150(ISO), EC 6.2.1.2, 6.2.1.3
   ATP + CoA + fa3 → PPi + AMP + fa3coa  (cytosol)
   Genes: QQR14803_1

7. FACOAL160(ISO), EC 6.2.1.2, 6.2.1.3
   ATP + CoA + fa6 → PPi + AMP + fa6coa  (cytosol)
   Genes: QQR14803_1

8. FACOAL170(anteiso), EC 6.2.1.2, 6.2.1.3
   ATP + CoA + fa12 → PPi + AMP + fa12coa  (cytosol)
   Genes: QQR14803_1

9. FACOAL170(ISO), EC 6.2.1.2, 6.2.1.3
   ATP + CoA + fa11 → PPi + AMP + fa11coa  (cytosol)
   Genes: QQR14803_1

10. acyl-coenzyme A ligase, EC 6.2.1.2, 6.2.1.3
   ATP + CoA + Myristic acid → PPi + H+ + AMP + Myristoyl-CoA  (cytosol)
   Genes: QQR14803_1

11. fatty-acid-CoA ligase (decanoate transport via vectoral Co-A coupling), EC 6.2.1.2, 6.2.1.3
   ATP [cytosol] + CoA [cytosol] + H+ [extracellular space] + Decanoate [extracellular space] → PPi [cytosol] + 2 H+ [cytosol] + AMP [cytosol] + Decanoyl-CoA [cytosol]
   Genes: QQR14803_1

12. fatty-acid-CoA ligase (dodecanoate transport via vectoral Co-A coupling), EC 6.2.1.2, 6.2.1.3
   ATP [cytosol] + CoA [cytosol] + H+ [extracellular space] + ddca [extracellular space] → PPi [cytosol] + 2 H+ [cytosol] + AMP [cytosol] + Lauroyl-CoA [cytosol]
   Genes: QQR14803_1

13. fatty-acid-CoA ligase (tetradecanoate transport via vectoral Co-A coupling), EC 6.2.1.2, 6.2.1.3
   ATP [cytosol] + CoA [cytosol] + H+ [extracellular space] + Myristic acid [extracellular space] → PPi [cytosol] + 2 H+ [cytosol] + AMP [cytosol] + Myristoyl-CoA [cytosol]
   Genes: QQR14803_1

14. fatty-acid-CoA ligase (tetradecenoate transport via vectoral Co-A coupling), EC 6.2.1.2, 6.2.1.3
   ATP [cytosol] + CoA [cytosol] + H+ [extracellular space] + tetradecenoate [extracellular space] → PPi [cytosol] + H+ [cytosol] + AMP [cytosol] + Tetradecenoyl-CoA [cytosol]
   Genes: QQR14803_1

15. fatty-acid-CoA ligase (hexadecanoate transport via vectoral Co-A coupling), EC 6.2.1.2, 6.2.1.3
   ATP [cytosol] + CoA [cytosol] + H+ [extracellular space] + Palmitate [extracellular space] → PPi [cytosol] + 2 H+ [cytosol] + AMP [cytosol] + Palmitoyl-CoA [cytosol]
   Genes: QQR14803_1

16. fatty-acid-CoA ligase (hexadecenoate transport via vectoral Co-A coupling), EC 6.2.1.2, 6.2.1.3
   ATP [cytosol] + CoA [cytosol] + H+ [extracellular space] + hexadecenoate [extracellular space] → PPi [cytosol] + H+ [cytosol] + AMP [cytosol] + Hexadecenoyl-CoA [cytosol]
   Genes: QQR14803_1

17. fatty-acid-CoA ligase (octadecanoate transport via vectoral Co-A coupling), EC 6.2.1.2, 6.2.1.3
   ATP [cytosol] + CoA [cytosol] + H+ [extracellular space] + ocdca [extracellular space] → PPi [cytosol] + 2 H+ [cytosol] + AMP [cytosol] + strcoa [cytosol]
   Genes: QQR14803_1

18. fatty-acid-CoA ligase (octadecenoate transport via vectoral Co-A coupling), EC 6.2.1.2, 6.2.1.3
   ATP [cytosol] + CoA [cytosol] + H+ [extracellular space] + octadecenoate [extracellular space] → PPi [cytosol] + H+ [cytosol] + AMP [cytosol] + Octadecenoyl-CoA [cytosol]
   Genes: QQR14803_1

19. fatty-acid-CoA ligase (hexanoate transport via vectoral Co-A coupling), EC 6.2.1.2, 6.2.1.3
   ATP [cytosol] + CoA [cytosol] + H+ [extracellular space] + Hexanoate [extracellular space] → PPi [cytosol] + 2 H+ [cytosol] + AMP [cytosol] + Hexanoyl-CoA [cytosol]
   Genes: QQR14803_1

20. fatty-acid-CoA ligase (octanoate transport via vectoral Co-A coupling), EC 6.2.1.2, 6.2.1.3
   ATP [cytosol] + CoA [cytosol] + H+ [extracellular space] + octanoate [extracellular space] → PPi [cytosol] + 2 H+ [cytosol] + AMP [cytosol] + Octanoyl-CoA [cytosol]
   Genes: QQR14803_1

21. octanoyl-CoA ligase, EC 6.2.1.2, 6.2.1.3
   ATP + CoA + octanoate → PPi + H+ + AMP + Octanoyl-CoA  (cytosol)
   Genes: QQR14803_1

22. fatty-acid--CoA ligase (octadecynoate), EC 6.2.1.2, 6.2.1.3
   ATP + CoA + octadecynoate → PPi + AMP + Octadecynoyl-CoA  (cytosol)
   Genes: QQR14803_1

23. acyl-coenzyme A ligase, EC 6.2.1.2, 6.2.1.3
   ATP + CoA + ocdca → PPi + H+ + AMP + strcoa  (cytosol)
   Genes: QQR14803_1

24. acyl-coenzyme A ligase, EC 6.2.1.2, 6.2.1.3
   ATP + CoA + ddca → PPi + H+ + AMP + Lauroyl-CoA  (cytosol)
   Genes: QQR14803_1

25. fatty-acid--CoA ligase (decanoate), peroxisomal, EC 6.2.1.2, 6.2.1.3
   ATP + CoA + Decanoate → PPi + H+ + AMP + Decanoyl-CoA  (cytosol)
   Genes: QQR14803_1

26. fatty-acid--CoA ligase (Iso-C16:1), EC 6.2.1.2, 6.2.1.3
   ATP + CoA + Fatty acid (Iso-C16:1) ⇌ PPi + H+ + AMP + Iso-C16:1 CoA  (cytosol)
   Genes: QQR14803_1

27. fatty-acid--CoA ligase (anteiso-C17:1), EC 6.2.1.2, 6.2.1.3
   ATP + CoA + Fatty acid (Anteiso-C17:1) ⇌ PPi + H+ + AMP + Anteiso-C17:1 CoA  (cytosol)
   Genes: QQR14803_1

28. fatty-acid--CoA ligase (Iso-C17:1), EC 6.2.1.2, 6.2.1.3
   ATP + CoA + Fatty acid (Iso-C17:1) ⇌ PPi + H+ + AMP + Iso-C17:1 CoA  (cytosol)
   Genes: QQR14803_1

29. fatty-acid--CoA ligase (Iso-C14:0), EC 6.2.1.2, 6.2.1.3
   ATP + CoA + fa1 → PPi + AMP + Iso-C14:0 CoA  (cytosol)
   Genes: QQR14803_1

30. fatty-acid--CoA ligase (anteiso-C15:0), EC 6.2.1.2, 6.2.1.3
   ATP + CoA + fa4 → PPi + AMP + Anteiso-C15:0 CoA  (cytosol)
   Genes: QQR14803_1

31. fatty-acid--CoA ligase (Iso-C15:0), EC 6.2.1.2, 6.2.1.3
   ATP + CoA + fa3 → PPi + AMP + Iso-C15:0 CoA  (cytosol)
   Genes: QQR14803_1

32. fatty-acid--CoA ligase (Iso-C16:0), EC 6.2.1.2, 6.2.1.3
   ATP + CoA + fa6 → PPi + AMP + Iso-C16:0 CoA  (cytosol)
   Genes: QQR14803_1

33. fatty-acid--CoA ligase (Iso-C17:0), EC 6.2.1.2, 6.2.1.3
   ATP + CoA + fa11 → PPi + AMP + Iso-C17:0 CoA  (cytosol)
   Genes: QQR14803_1

34. acyl coa transferase (c18:1(c9)), EC 6.2.1.2, 6.2.1.3
   ATP + CoA + Oleate → PPi + H+ + AMP + cis-octadec-9-enoyl-coa  (cytosol)
   Genes: QQR14803_1